ecModel_batch (SysBioChalmers/EnzymeConstrained_humanModels): Fatty acid oxidation (part 7 of 7)
Organism: Homo sapiens
1014 reactions and 56 genes.

reaction | equation | compartment | EC | gene rule | PMID
FAOXC162C142mNo1: Fatty Acid Beta Oxidation (C16:2->C14:2), Mitochondrial (No1) | CoA [mitochondria] + FAD [mitochondria] + H2O [mitochondria] + NAD+ [mitochondria] + 7,10-Hexadecadienoyl Coenzyme A [mitochondria] + 6.825e-06 prot_P49748 [extracellular] + 6.825e-06 prot_P40939 [extracellular] + 6.825e-06 prot_P55084 [extracellular] => acetyl-CoA [mitochondria] + FADH2 [mitochondria] + H+ [mitochondria] + NADH [mitochondria] + 5,8-Tetradecadienoyl Coenzyme A [mitochondria] | several | - | ACADVL and HADHA and HADHB | -
FAOXC182C182OHmNo1: Fatty Acid Beta Oxidation (C18:2->C18:2Oh), Mitochondrial (No1) | FAD [mitochondria] + H2O [mitochondria] + linoleoyl-CoA [mitochondria] + 2.3837e-06 prot_P49748 [extracellular] + 2.3837e-06 prot_P40939 [extracellular] => FADH2 [mitochondria] + 3-Hydroxyoctadecadienoyl Coenzyme A [mitochondria] | several | - | ACADVL and HADHA | -
FAOXC225C226mNo1: Fatty Acid Beta Oxidation (C22:5->C22:6), Mitochondrial (No1) | (4Z,7Z,10Z,13Z,16Z)-docosapentaenoyl-CoA [mitochondria] + FAD [mitochondria] + 6.825e-06 prot_P49748 [extracellular] => FADH2 [mitochondria] + 2,4,7,10,13,16-Docosahexenoyl Coenzyme A [mitochondria] | several | - | ACADVL | -
FAOXC226C225mNo1: Fatty Acid Beta Oxidation (C22:6->C22:5), Mitochondrial (No1) | H+ [mitochondria] + NADPH [mitochondria] + 2,4,7,10,13,16-Docosahexenoyl Coenzyme A [mitochondria] + 2.924e-05 prot_Q16698 [extracellular] => NADP+ [mitochondria] + 3,7,10,13,16-Docosapentenoyl Coenzyme A [mitochondria] | several | - | DECR1 | -
FAOXC225mNo1: Isomerization (C22:5), Mitochondrial (No1) | 3,7,10,13,16-Docosapentenoyl Coenzyme A [mitochondria] + 1.0175e-05 prot_P42126 [extracellular] => 2,7,10,13,16-Docosapentenoyl Coenzyme A [mitochondria] | several | - | ECI1 | -
FAOXC225C204mNo1: Fatty Acid Beta Oxidation (C22:5->C20:4), Mitochondrial (No1) | CoA [mitochondria] + H2O [mitochondria] + NAD+ [mitochondria] + 2,7,10,13,16-Docosapentenoyl Coenzyme A [mitochondria] + 1.8769e-05 prot_P40939 [extracellular] + 1.8769e-05 prot_P55084 [extracellular] => acetyl-CoA [mitochondria] + H+ [mitochondria] + NADH [mitochondria] + 5,8,11,14-Eicosatetraenoyl Coenzyme A [mitochondria] | several | - | HADHA and HADHB | -
FAOXC204C184mNo1: Fatty Acid Beta Oxidation (C20:4->C18:4), Mitochondrial (No1) | CoA [mitochondria] + FAD [mitochondria] + H2O [mitochondria] + NAD+ [mitochondria] + 5,8,11,14-Eicosatetraenoyl Coenzyme A [mitochondria] + 6.825e-06 prot_P49748 [extracellular] + 6.825e-06 prot_P40939 [extracellular] + 6.825e-06 prot_P55084 [extracellular] => acetyl-CoA [mitochondria] + FADH2 [mitochondria] + H+ [mitochondria] + NADH [mitochondria] + 3,6,9,12-Octadecatetraenoyl Coenzyme A [mitochondria] | several | - | ACADVL and HADHA and HADHB | -
FAOXC184mNo1: Isomerization of (C18:4), Mitochondrial (No1) | 3,6,9,12-Octadecatetraenoyl Coenzyme A [mitochondria] + 1.0175e-05 prot_P42126 [extracellular] => 2,6,9,12-Octadecatetraenoyl Coenzyme A [mitochondria] | several | - | ECI1 | -
FAOXC184C163mNo1: Fatty Acid Beta Oxidation (C18:4->C16:3), Mitochondrial (No1) | CoA [mitochondria] + H2O [mitochondria] + NAD+ [mitochondria] + 2,6,9,12-Octadecatetraenoyl Coenzyme A [mitochondria] + 1.8769e-05 prot_P40939 [extracellular] + 1.8769e-05 prot_P55084 [extracellular] => acetyl-CoA [mitochondria] + H+ [mitochondria] + NADH [mitochondria] + 4,7,10-Hexadecatrienoyl Coenzyme A [mitochondria] | several | - | HADHA and HADHB | -
FAOXC226C227mNo1: Fatty Acid Beta Oxidation (C22:6->C22:7), Mitochondrial (No1) | (4Z,7Z,10Z,13Z,16Z,19Z)-docosahexaenoyl-CoA [mitochondria] + FAD [mitochondria] + 6.825e-06 prot_P49748 [extracellular] => FADH2 [mitochondria] + 2,4,7,10,13,16,19-Docosaheptenoyl Coenzyme A [mitochondria] | several | - | ACADVL | -
FAOXC227C226mNo1: Fatty Acid Beta Oxidation (C22:7->C22:6), Mitochondrial (No1) | H+ [mitochondria] + NADPH [mitochondria] + 2,4,7,10,13,16,19-Docosaheptenoyl Coenzyme A [mitochondria] + 2.924e-05 prot_Q16698 [extracellular] => NADP+ [mitochondria] + 3,7,10,13,16,19-Docosahexenoyl Coenzyme A [mitochondria] | several | - | DECR1 | -
FAOXC226mNo1: Isomerization (C22:6), Mitochondrial (No1) | 3,7,10,13,16,19-Docosahexenoyl Coenzyme A [mitochondria] + 1.0175e-05 prot_P42126 [extracellular] => 2,7,10,13,16,19-Docosahexenoyl Coenzyme A [mitochondria] | several | - | ECI1 | -
FAOXC226C205mNo1: Fatty Acid Beta Oxidation (C22:6->C20:5), Mitochondrial (No1) | CoA [mitochondria] + H2O [mitochondria] + NAD+ [mitochondria] + 2,7,10,13,16,19-Docosahexenoyl Coenzyme A [mitochondria] + 6.825e-06 prot_P49748 [extracellular] + 6.825e-06 prot_P40939 [extracellular] + 6.825e-06 prot_P55084 [extracellular] => acetyl-CoA [mitochondria] + H+ [mitochondria] + NADH [mitochondria] + 5,8,11,14,17-Eicosapentenoyl Coenzyme A [mitochondria] | several | - | ACADVL and HADHA and HADHB | -
FAOXC205C185mNo1: Fatty Acid Beta Oxidation (C20:5->C18:5), Mitochondrial (No1) | CoA [mitochondria] + FAD [mitochondria] + H2O [mitochondria] + NAD+ [mitochondria] + 5,8,11,14,17-Eicosapentenoyl Coenzyme A [mitochondria] + 6.825e-06 prot_P49748 [extracellular] + 6.825e-06 prot_P40939 [extracellular] + 6.825e-06 prot_P55084 [extracellular] => acetyl-CoA [mitochondria] + FADH2 [mitochondria] + H+ [mitochondria] + NADH [mitochondria] + 3,6,9,12,15-Octadecapentenoyl Coenzyme A [mitochondria] | several | - | ACADVL and HADHA and HADHB | -
FAOXC185mNo1: Isomerization (C18:5), Mitochondrial (No1) | 3,6,9,12,15-Octadecapentenoyl Coenzyme A [mitochondria] + 1.0175e-05 prot_P42126 [extracellular] => 2,6,9,12,15-Octadecapentenoyl Coenzyme A [mitochondria] | several | - | ECI1 | -
FAOXC185C164mNo1: Fatty Acid Beta Oxidation (C18:5->C16:4), Mitochondrial (No1) | CoA [mitochondria] + H2O [mitochondria] + NAD+ [mitochondria] + 2,6,9,12,15-Octadecapentenoyl Coenzyme A [mitochondria] + 6.825e-06 prot_P49748 [extracellular] + 6.825e-06 prot_P40939 [extracellular] + 6.825e-06 prot_P55084 [extracellular] => acetyl-CoA [mitochondria] + H+ [mitochondria] + NADH [mitochondria] + 4,7,10,13-Hexadecatetraenoyl Coenzyme A [mitochondria] | several | - | ACADVL and HADHA and HADHB | -
arm_5EIPENCm: Hydrolysis of 5, 8, 11, 14, 17-Eicosapentenoylcoa to 5, 8, 11, 14, 17-Eicosapentenoic Acid (arm) | H2O + 5,8,11,14,17-Eicosapentenoyl Coenzyme A => pmet_5EIPENCm | mitochondria | - | ACOT7 or ACOT8 or ACOT13 or ACOT2 | -
5EIPENCmNo1: Hydrolysis of 5, 8, 11, 14, 17-Eicosapentenoylcoa to 5, 8, 11, 14, 17-Eicosapentenoic Acid (No1) | 8.4175e-07 prot_O00154 [extracellular] + pmet_5EIPENCm [mitochondria] => CoA [mitochondria] + H+ [mitochondria] + 5,8,11,14,17-Eicosapentenoic Acid [mitochondria] | several | - | ACOT7 | -
5EIPENCmNo2: Hydrolysis of 5, 8, 11, 14, 17-Eicosapentenoylcoa to 5, 8, 11, 14, 17-Eicosapentenoic Acid (No2) | 1.5964e-07 prot_O14734 [extracellular] + pmet_5EIPENCm [mitochondria] => CoA [mitochondria] + H+ [mitochondria] + 5,8,11,14,17-Eicosapentenoic Acid [mitochondria] | several | - | ACOT8 | -
5EIPENCmNo3: Hydrolysis of 5, 8, 11, 14, 17-Eicosapentenoylcoa to 5, 8, 11, 14, 17-Eicosapentenoic Acid (No3) | 1.5964e-07 prot_Q9NPJ3 [extracellular] + pmet_5EIPENCm [mitochondria] => CoA [mitochondria] + H+ [mitochondria] + 5,8,11,14,17-Eicosapentenoic Acid [mitochondria] | several | - | ACOT13 | -
5EIPENCmNo4: Hydrolysis of 5, 8, 11, 14, 17-Eicosapentenoylcoa to 5, 8, 11, 14, 17-Eicosapentenoic Acid (No4) | 8.4175e-07 prot_P49753 [extracellular] + pmet_5EIPENCm [mitochondria] => CoA [mitochondria] + H+ [mitochondria] + 5,8,11,14,17-Eicosapentenoic Acid [mitochondria] | several | - | ACOT2 | -
FAOXC22OHC22rNo1: Fatty Acid Omega Oxidation (C22->W-Ohc22), Endoplasmatic Reticulum (No1) | behenic acid [endoplasmic reticulum] + NADPH [endoplasmic reticulum] + O2 [endoplasmic reticulum] + 0.0006065 prot_P78329 [extracellular] + 0.0006065 prot_Q08477 [extracellular] => H2O [endoplasmic reticulum] + NADP+ [endoplasmic reticulum] + W-Hydroxydocosanoicacid [endoplasmic reticulum] | several | - | CYP4F2 and CYP4F3 | -
OMHDOCOSACTD: Transport of W-Hydroxydocosanoic Acid by Diffusion | W-Hydroxydocosanoicacid [endoplasmic reticulum] => W-Hydroxydocosanoicacid [cytosol] | several | - | - | -
OMHDOCOSACTD_REV: Transport of W-Hydroxydocosanoic Acid by Diffusion (reversible) | W-Hydroxydocosanoicacid [cytosol] => W-Hydroxydocosanoicacid [endoplasmic reticulum] | several | - | - | -
FAOXOHC22C22DCcNo1: Fatty Acid Omega Oxidation (W-Ohc22->C22Dc) (No1) | H2O [cytosol] + 2 NAD+ [cytosol] + W-Hydroxydocosanoicacid [cytosol] + 0.00015873 prot_P11766 [extracellular] + 0.00015873 prot_P51648 [extracellular] => 2 H+ [cytosol] + 2 NADH [cytosol] + Docosanedioicacid [cytosol] | several | - | ALDH3A2 and ADH5 | -
FAOXC241C221xNo1: Fatty Acid Beta Oxidation (C24:1->C22:1), Peroxisomal (No1) | (15Z)-tetracosenoyl-CoA [peroxisome] + CoA [peroxisome] + H2O [peroxisome] + NAD+ [peroxisome] + O2 [peroxisome] + 1.5288e-07 prot_Q08426 [extracellular] + 1.5288e-07 prot_Q15067 [extracellular] + 1.5288e-07 prot_P09110 [extracellular] + 1.5288e-07 prot_P51659 [extracellular] => acetyl-CoA [peroxisome] + H+ [peroxisome] + H2O2 [peroxisome] + NADH [peroxisome] + 13-Docosenoyl Coenzyme A [peroxisome] | several | - | ACAA1 and EHHADH and HSD17B4 and ACOX1 | -
FAOXC221C201xNo1: Fatty Acid Beta Oxidation (C22:1->C20:1), Peroxisomal (No1) | CoA [peroxisome] + H2O [peroxisome] + NAD+ [peroxisome] + O2 [peroxisome] + 13-Docosenoyl Coenzyme A [peroxisome] + 1.5288e-07 prot_Q08426 [extracellular] + 1.5288e-07 prot_Q15067 [extracellular] + 1.5288e-07 prot_P09110 [extracellular] + 1.5288e-07 prot_P51659 [extracellular] => acetyl-CoA [peroxisome] + H+ [peroxisome] + H2O2 [peroxisome] + NADH [peroxisome] + 11-Eicosenoyl Coenzyme A [peroxisome] | several | - | ACAA1 and EHHADH and HSD17B4 and ACOX1 | -
FAOXC201C181xNo1: Fatty Acid Beta Xoidation (C20:1->C18:1), Peroxisomal (No1) | CoA [peroxisome] + H2O [peroxisome] + NAD+ [peroxisome] + O2 [peroxisome] + 11-Eicosenoyl Coenzyme A [peroxisome] + 1.5288e-07 prot_Q08426 [extracellular] + 1.5288e-07 prot_Q15067 [extracellular] + 1.5288e-07 prot_P09110 [extracellular] + 1.5288e-07 prot_P51659 [extracellular] => acetyl-CoA [peroxisome] + H+ [peroxisome] + H2O2 [peroxisome] + NADH [peroxisome] + 9-Octadecenoyl Coenzyme A [peroxisome] | several | - | ACAA1 and EHHADH and HSD17B4 and ACOX1 | -
FAOXC181C161xNo1: Fatty Acid Beta Xoidation (C18:1->C16:1), Peroxisomal (No1) | CoA [peroxisome] + H2O [peroxisome] + NAD+ [peroxisome] + O2 [peroxisome] + 9-Octadecenoyl Coenzyme A [peroxisome] + 1.5288e-07 prot_Q08426 [extracellular] + 1.5288e-07 prot_Q15067 [extracellular] + 1.5288e-07 prot_P09110 [extracellular] + 1.5288e-07 prot_P51659 [extracellular] => acetyl-CoA [peroxisome] + H+ [peroxisome] + H2O2 [peroxisome] + NADH [peroxisome] + 7-Hexadecenoyl Coenzyme A [peroxisome] | several | - | ACAA1 and EHHADH and HSD17B4 and ACOX1 | -
FAOXC161C141xNo1: Fatty Acid Beta Xoidation (C16:1->C14:1), Peroxisomal (No1) | CoA [peroxisome] + H2O [peroxisome] + NAD+ [peroxisome] + O2 [peroxisome] + 7-Hexadecenoyl Coenzyme A [peroxisome] + 1.5288e-07 prot_Q08426 [extracellular] + 1.5288e-07 prot_Q15067 [extracellular] + 1.5288e-07 prot_P09110 [extracellular] + 1.5288e-07 prot_P51659 [extracellular] => acetyl-CoA [peroxisome] + H+ [peroxisome] + H2O2 [peroxisome] + NADH [peroxisome] + 5-Tetradecenoyl Coenzyme A [peroxisome] | several | - | ACAA1 and EHHADH and HSD17B4 and ACOX1 | -
FAOXC141C121xNo1: Fatty Acid Beta Xoidation (C14:1->C12:1), Peroxisomal (No1) | CoA [peroxisome] + H2O [peroxisome] + NAD+ [peroxisome] + O2 [peroxisome] + 5-Tetradecenoyl Coenzyme A [peroxisome] + 1.5288e-07 prot_Q08426 [extracellular] + 1.5288e-07 prot_Q15067 [extracellular] + 1.5288e-07 prot_P09110 [extracellular] + 1.5288e-07 prot_P51659 [extracellular] => (3Z)-dodecenoyl-CoA [peroxisome] + acetyl-CoA [peroxisome] + H+ [peroxisome] + H2O2 [peroxisome] + NADH [peroxisome] | several | - | ACAA1 and EHHADH and HSD17B4 and ACOX1 | -
FAOXOHC16C16DCcNo1: Fatty Acid Omega Oxidation (W-Ohc16->C16Dc) (No1) | 16-hydroxyhexadecanoic acid [cytosol] + H2O [cytosol] + 2 NAD+ [cytosol] + 0.00015873 prot_P11766 [extracellular] + 0.00015873 prot_P51648 [extracellular] => 2 H+ [cytosol] + 2 NADH [cytosol] + Hexadecanediocacid [cytosol] | several | - | ALDH3A2 and ADH5 | -
FAOXTC182TC162mNo1: Fatty Acid Beta Oxidation Trans (C18:2->C16:2), Mitochondrial (No1) | (6Z,9Z)-octadecadienoyl-CoA [mitochondria] + CoA [mitochondria] + FAD [mitochondria] + H2O [mitochondria] + NAD+ [mitochondria] + 6.825e-06 prot_P49748 [extracellular] + 6.825e-06 prot_P40939 [extracellular] + 6.825e-06 prot_P55084 [extracellular] => acetyl-CoA [mitochondria] + FADH2 [mitochondria] + H+ [mitochondria] + NADH [mitochondria] + Trans7,10-Hexadecadienoyl Coenzyme A [mitochondria] | several | - | ACADVL and HADHA and HADHB | -
FAOXC162C162OHmNo1: Fatty Acid Beta Oxidation (C16:2->C16:2Oh), Mitochondrial (No1) | FAD [mitochondria] + H2O [mitochondria] + Trans7,10-Hexadecadienoyl Coenzyme A [mitochondria] + 2.3837e-06 prot_P49748 [extracellular] + 2.3837e-06 prot_P40939 [extracellular] => FADH2 [mitochondria] + 3-Hydroxy Trans7,10-Hexadecadienoyl Coenzyme A [mitochondria] | several | - | ACADVL and HADHA | -
FAOXTC162TC142mNo1: Fatty Acid Beta Oxidation Trans (C16:2->C14:2), Mitochondrial (No1) | CoA [mitochondria] + FAD [mitochondria] + H2O [mitochondria] + NAD+ [mitochondria] + Trans7,10-Hexadecadienoyl Coenzyme A [mitochondria] + 6.825e-06 prot_P49748 [extracellular] + 6.825e-06 prot_P40939 [extracellular] + 6.825e-06 prot_P55084 [extracellular] => acetyl-CoA [mitochondria] + FADH2 [mitochondria] + H+ [mitochondria] + NADH [mitochondria] + Trans5,8Tetradecadienoyl Coenzyme A [mitochondria] | several | - | ACADVL and HADHA and HADHB | -
FAOXC142C142OHmNo1: Fatty Acid Beta Oxidation (C14:2->C14:2Oh), Mitochondrial (No1) | FAD [mitochondria] + H2O [mitochondria] + Trans5,8Tetradecadienoyl Coenzyme A [mitochondria] + 2.3837e-06 prot_P49748 [extracellular] + 2.3837e-06 prot_P40939 [extracellular] => FADH2 [mitochondria] + 3-Hydroxy Trans5,8Tetradecadienoyl Coenzyme A [mitochondria] | several | - | ACADVL and HADHA | -
FAOXTC142TC122mNo1: Fatty Acid Beta Oxidation Trans (C14:2->C12:2), Mitochondrial (No1) | CoA [mitochondria] + FAD [mitochondria] + H2O [mitochondria] + NAD+ [mitochondria] + Trans5,8Tetradecadienoyl Coenzyme A [mitochondria] + 6.825e-06 prot_P49748 [extracellular] + 6.825e-06 prot_P40939 [extracellular] + 6.825e-06 prot_P55084 [extracellular] => acetyl-CoA [mitochondria] + FADH2 [mitochondria] + H+ [mitochondria] + NADH [mitochondria] + Trans3,6Dodecadienoyl Coenzyme A [mitochondria] | several | - | ACADVL and HADHA and HADHB | -
FAOXTC122mNo1: Isomerization Trans (C12:2), Mitochondrial (No1) | Trans3,6Dodecadienoyl Coenzyme A [mitochondria] + 1.0175e-05 prot_P42126 [extracellular] => Trans2,6Dodecadienoyl Coenzyme A [mitochondria] | several | - | ECI1 | -
FAOXTC122TC101mNo1: Fatty Acid Beta Oxidation Trans (C12:2->C10:1), Mitochondrial (No1) | CoA [mitochondria] + H2O [mitochondria] + NAD+ [mitochondria] + Trans2,6Dodecadienoyl Coenzyme A [mitochondria] + 1.5288e-07 prot_P30084 [extracellular] + 1.5288e-07 prot_Q16836 [extracellular] + 1.5288e-07 prot_P42765 [extracellular] => acetyl-CoA [mitochondria] + H+ [mitochondria] + NADH [mitochondria] + Trans4Decenoyl Coenzyme A [mitochondria] | several | - | ECHS1 and HADH and ACAA2 | -
FAOXTC101TC102mNo1: Fatty Acid Beta Oxidation Trans (C10:1->C10:2), Mitochondrial (No1) | FAD [mitochondria] + Trans4Decenoyl Coenzyme A [mitochondria] + 1.4468e-05 prot_P11310 [extracellular] => FADH2 [mitochondria] + Cis2Trans4Decadienoyl Coenzyme A [mitochondria] | several | - | ACADM | -
FAOXTC102C101mNo1: Fatty Acid Beta Oxidation Trans (C10:2->C10:1), Mitochondrial (No1) | H+ [mitochondria] + NADPH [mitochondria] + Cis2Trans4Decadienoyl Coenzyme A [mitochondria] + 2.924e-05 prot_Q16698 [extracellular] => NADP+ [mitochondria] + trans-3-decenoyl-CoA [mitochondria] | several | - | DECR1 | -
arm_THEXDDm: Hydrolysis of Trans7, 10-Hexadecadienoylcoa to 7Z, 10Z-Hexadecadienoic Acid (arm) | H2O + Trans7,10-Hexadecadienoyl Coenzyme A => pmet_THEXDDm | mitochondria | - | ACOT7 or ACOT8 or ACOT13 or ACOT2 | -
THEXDDmNo1: Hydrolysis of Trans7, 10-Hexadecadienoylcoa to 7Z, 10Z-Hexadecadienoic Acid (No1) | 8.4175e-07 prot_O00154 [extracellular] + pmet_THEXDDm [mitochondria] => CoA [mitochondria] + H+ [mitochondria] + 7Z,10Z-Hexadecadienoic Acid [mitochondria] | several | - | ACOT7 | -
THEXDDmNo2: Hydrolysis of Trans7, 10-Hexadecadienoylcoa to 7Z, 10Z-Hexadecadienoic Acid (No2) | 1.5964e-07 prot_O14734 [extracellular] + pmet_THEXDDm [mitochondria] => CoA [mitochondria] + H+ [mitochondria] + 7Z,10Z-Hexadecadienoic Acid [mitochondria] | several | - | ACOT8 | -
THEXDDmNo3: Hydrolysis of Trans7, 10-Hexadecadienoylcoa to 7Z, 10Z-Hexadecadienoic Acid (No3) | pmet_THEXDDm [mitochondria] + 1.5964e-07 prot_Q9NPJ3 [extracellular] => CoA [mitochondria] + H+ [mitochondria] + 7Z,10Z-Hexadecadienoic Acid [mitochondria] | several | - | ACOT13 | -
THEXDDmNo4: Hydrolysis of Trans7, 10-Hexadecadienoylcoa to 7Z, 10Z-Hexadecadienoic Acid (No4) | 8.4175e-07 prot_P49753 [extracellular] + pmet_THEXDDm [mitochondria] => CoA [mitochondria] + H+ [mitochondria] + 7Z,10Z-Hexadecadienoic Acid [mitochondria] | several | - | ACOT2 | -
arm_OCT11EFATP: Uptake of Vaccenic Acid (arm) | ATP [cytosol] + cis-vaccenic acid [extracellular] + CoA [cytosol] => pmet_OCT11EFATP [cytosol] | several | - | SLC27A5 or SLC27A1 or SLC27A3 or SLC27A4 | -
OCT11EFATPNo1: Uptake of Vaccenic Acid (No1) | 0.00017815 prot_Q9Y2P5 [extracellular] + pmet_OCT11EFATP [cytosol] => AMP [cytosol] + PPi [cytosol] + 11-Octadecenoyl Coenzyme A [cytosol] | several | - | SLC27A5 | -
OCT11EFATPNo2: Uptake of Vaccenic Acid (No2) | 4.6296e-05 prot_Q6PCB7 [extracellular] + pmet_OCT11EFATP [cytosol] => AMP [cytosol] + PPi [cytosol] + 11-Octadecenoyl Coenzyme A [cytosol] | several | - | SLC27A1 | -
OCT11EFATPNo3: Uptake of Vaccenic Acid (No3) | 4.6296e-05 prot_Q5K4L6 [extracellular] + pmet_OCT11EFATP [cytosol] => AMP [cytosol] + PPi [cytosol] + 11-Octadecenoyl Coenzyme A [cytosol] | several | - | SLC27A3 | -
OCT11EFATPNo4: Uptake of Vaccenic Acid (No4) | 4.6296e-05 prot_Q6P1M0 [extracellular] + pmet_OCT11EFATP [cytosol] => AMP [cytosol] + PPi [cytosol] + 11-Octadecenoyl Coenzyme A [cytosol] | several | - | SLC27A4 | -
HPDECECOAmNo1: Dehydrogenation of Heptadecanoyl Coa (No1) | FAD [mitochondria] + heptadecanoyl-CoA [mitochondria] + 0.00012346 prot_P28330 [extracellular] => FADH2 [mitochondria] + Trans-Delta-2-Heptadecanoyl Coenzyme A [mitochondria] | several | - | ACADL | -
arm_HPDECEm: Hydrolysis of Heptadecenoyl Coa (arm) | H2O + Trans-Delta-2-Heptadecanoyl Coenzyme A => pmet_HPDECEm | mitochondria | - | ACOT7 or ACOT8 or ACOT13 or ACOT2 | -
HPDECEmNo1: Hydrolysis of Heptadecenoyl Coa (No1) | 8.4175e-07 prot_O00154 [extracellular] + pmet_HPDECEm [mitochondria] => CoA [mitochondria] + H+ [mitochondria] + Trans-Delta-2-Heptadecanoic Acid [mitochondria] | several | - | ACOT7 | -
HPDECEmNo2: Hydrolysis of Heptadecenoyl Coa (No2) | 1.5964e-07 prot_O14734 [extracellular] + pmet_HPDECEm [mitochondria] => CoA [mitochondria] + H+ [mitochondria] + Trans-Delta-2-Heptadecanoic Acid [mitochondria] | several | - | ACOT8 | -
HPDECEmNo3: Hydrolysis of Heptadecenoyl Coa (No3) | 1.5964e-07 prot_Q9NPJ3 [extracellular] + pmet_HPDECEm [mitochondria] => CoA [mitochondria] + H+ [mitochondria] + Trans-Delta-2-Heptadecanoic Acid [mitochondria] | several | - | ACOT13 | -
HPDECEmNo4: Hydrolysis of Heptadecenoyl Coa (No4) | 8.4175e-07 prot_P49753 [extracellular] + pmet_HPDECEm [mitochondria] => CoA [mitochondria] + H+ [mitochondria] + Trans-Delta-2-Heptadecanoic Acid [mitochondria] | several | - | ACOT2 | -
arm_EIC21114TRc: Hydrolysis of Trans, Cis, Cis-2, 11, 14-Eicosatrienoyl Coenzyme A to Trans, Cis, Cis-2, 11, 14-Eicosatrienoic Acid (arm) | H2O + trans,cis,cis-2,11,14-eicosatrienoyl-CoA => pmet_EIC21114TRc | cytosol | - | ACOT7 or ACOT13 | -
EIC21114TRcNo1: Hydrolysis of Trans, Cis, Cis-2, 11, 14-Eicosatrienoyl Coenzyme A to Trans, Cis, Cis-2, 11, 14-Eicosatrienoic Acid (No1) | 8.4175e-07 prot_O00154 [extracellular] + pmet_EIC21114TRc [cytosol] => CoA [cytosol] + H+ [cytosol] + Trans,Cis,Cis-2,11,14-Eicosatrienoic Acid [cytosol] | several | - | ACOT7 | -
EIC21114TRcNo2: Hydrolysis of Trans, Cis, Cis-2, 11, 14-Eicosatrienoyl Coenzyme A to Trans, Cis, Cis-2, 11, 14-Eicosatrienoic Acid (No2) | 1.5964e-07 prot_Q9NPJ3 [extracellular] + pmet_EIC21114TRc [cytosol] => CoA [cytosol] + H+ [cytosol] + Trans,Cis,Cis-2,11,14-Eicosatrienoic Acid [cytosol] | several | - | ACOT13 | -
ADRNCRNt: Transport into the Mitochondria (Carnitine) | ocosatetraenoylcarnitine [cytosol] => ocosatetraenoylcarnitine [mitochondria] | several | - | SLC25A20 | -
ADRNCRNt_REV: Transport into the Mitochondria (Carnitine) (reversible) | ocosatetraenoylcarnitine [mitochondria] => ocosatetraenoylcarnitine [cytosol] | several | - | SLC25A20 | -
ARACHCRNt: Transport into the Mitochondria (Carnitine) | eicosanoylcarnitine [cytosol] => eicosanoylcarnitine [mitochondria] | several | - | SLC25A20 | -
ARACHCRNt_REV: Transport into the Mitochondria (Carnitine) (reversible) | eicosanoylcarnitine [mitochondria] => eicosanoylcarnitine [cytosol] | several | - | SLC25A20 | -
C160CRNt: C160 Transport into the Mitochondria | L-palmitoylcarnitine [cytosol] => L-palmitoylcarnitine [mitochondria] | several | - | SLC25A20 | -
C160CRNt_REV: C160 Transport into the Mitochondria (reversible) | L-palmitoylcarnitine [mitochondria] => L-palmitoylcarnitine [cytosol] | several | - | SLC25A20 | -
C161CRNt: C161 Transport into the Mitochondria | palmitoleoyl-carnitine [cytosol] => palmitoleoyl-carnitine [mitochondria] | several | 2.3.1.21 | SLC25A20 | -
C161CRNt_REV: C161 Transport into the Mitochondria (reversible) | palmitoleoyl-carnitine [mitochondria] => palmitoleoyl-carnitine [cytosol] | several | 2.3.1.21 | SLC25A20 | -
C180CRNt: C180 Transport into the Mitochondria | stearoylcarnitine [cytosol] => stearoylcarnitine [mitochondria] | several | - | SLC25A20 | -
C180CRNt_REV: C180 Transport into the Mitochondria (reversible) | stearoylcarnitine [mitochondria] => stearoylcarnitine [cytosol] | several | - | SLC25A20 | -
C204CRNt: Arachidonic Acid Transport into the Mitochondria | arachidonyl-carnitine [cytosol] => arachidonyl-carnitine [mitochondria] | several | - | SLC25A20 | -
C204CRNt_REV: Arachidonic Acid Transport into the Mitochondria (reversible) | arachidonyl-carnitine [mitochondria] => arachidonyl-carnitine [cytosol] | several | - | SLC25A20 | -
CLPNDCRNt: Transport into the Mitochondria (Carnitine) | (7Z,10Z,13Z,16Z,19Z)-docosapentaenoylcarnitine [cytosol] => (7Z,10Z,13Z,16Z,19Z)-docosapentaenoylcarnitine [mitochondria] | several | - | SLC25A20 | -
CLPNDCRNt_REV: Transport into the Mitochondria (Carnitine) (reversible) | (7Z,10Z,13Z,16Z,19Z)-docosapentaenoylcarnitine [mitochondria] => (7Z,10Z,13Z,16Z,19Z)-docosapentaenoylcarnitine [cytosol] | several | - | SLC25A20 | -
DCSPTN1CRNt: Transport into the Mitochondria (Carnitine) | (4Z,7Z,10Z,13Z,16Z)-docosapentaenoylcarnitine [cytosol] => (4Z,7Z,10Z,13Z,16Z)-docosapentaenoylcarnitine [mitochondria] | several | 3.5.4.12 | SLC25A20 | -
DCSPTN1CRNt_REV: Transport into the Mitochondria (Carnitine) (reversible) | (4Z,7Z,10Z,13Z,16Z)-docosapentaenoylcarnitine [mitochondria] => (4Z,7Z,10Z,13Z,16Z)-docosapentaenoylcarnitine [cytosol] | several | 3.5.4.12 | SLC25A20 | -
DLNLCGCRNt: Transport into the Mitochondria (Carnitine) | eicosatrienoylcarnitine [cytosol] => eicosatrienoylcarnitine [mitochondria] | several | - | SLC25A20 | -
DLNLCGCRNt_REV: Transport into the Mitochondria (Carnitine) (reversible) | eicosatrienoylcarnitine [mitochondria] => eicosatrienoylcarnitine [cytosol] | several | - | SLC25A20 | -
EICOSTETCRNt: Transport of 8Z,11Z,14Z,17Z-Eicosatetraenoylcarnitine, Mitochondrial | (8Z,11Z,14Z,17Z)-eicosatetraenoylcarnitine [cytosol] => (8Z,11Z,14Z,17Z)-eicosatetraenoylcarnitine [mitochondria] | several | - | SLC25A20 | -
EICOSTETCRNt_REV: Transport of 8Z,11Z,14Z,17Z-Eicosatetraenoylcarnitine, Mitochondrial (reversible) | (8Z,11Z,14Z,17Z)-eicosatetraenoylcarnitine [mitochondria] => (8Z,11Z,14Z,17Z)-eicosatetraenoylcarnitine [cytosol] | several | - | SLC25A20 | -
ETF: Electron Transfer Flavoprotein | FADH2 + Electron Transfer Flavoprotein Oxidized => FAD + Electron Transfer Flavoprotein Reduced | mitochondria | - | ETFB and ETFA | -
ETFQONo1: Electron Transfer Flavoprotein-Ubiquinone Oxidoreductase (No1) | ubiquinone [mitochondria] + Electron Transfer Flavoprotein Reduced [mitochondria] + 3.4125e-06 prot_Q16134 [extracellular] => ubiquinol [mitochondria] + Electron Transfer Flavoprotein Oxidized [mitochondria] | several | - | ETFDH | -
HPDCACRNt: Heptadecanoate Transport into the Mitochondria | heptadecanoylcarnitine [cytosol] => heptadecanoylcarnitine [mitochondria] | several | 1.1.1.88 | SLC25A20 | -
HPDCACRNt_REV: Heptadecanoate Transport into the Mitochondria (reversible) | heptadecanoylcarnitine [mitochondria] => heptadecanoylcarnitine [cytosol] | several | 1.1.1.88 | SLC25A20 | -
LNELDCCRNt: Transport into the Mitochondria (Carnitine) | (6Z,9Z)-octadecadienoylcarnitine [cytosol] => (6Z,9Z)-octadecadienoylcarnitine [mitochondria] | several | 4.4.1.5 | SLC25A20 | -
LNELDCCRNt_REV: Transport into the Mitochondria (Carnitine) (reversible) | (6Z,9Z)-octadecadienoylcarnitine [mitochondria] => (6Z,9Z)-octadecadienoylcarnitine [cytosol] | several | 4.4.1.5 | SLC25A20 | -
LNLCCRNt: Transport into the Mitochondria (Carnitine) | linoleic-carnitine [cytosol] => linoleic-carnitine [mitochondria] | several | - | SLC25A20 | -
LNLCCRNt_REV: Transport into the Mitochondria (Carnitine) (reversible) | linoleic-carnitine [mitochondria] => linoleic-carnitine [cytosol] | several | - | SLC25A20 | -
LNLNCGCRNt: Transport into the Mitochondria (Carnitine) | gamma-linolenoylcarnitine [cytosol] => gamma-linolenoylcarnitine [mitochondria] | several | - | SLC25A20 | -
LNLNCGCRNt_REV: Transport into the Mitochondria (Carnitine) (reversible) | gamma-linolenoylcarnitine [mitochondria] => gamma-linolenoylcarnitine [cytosol] | several | - | SLC25A20 | -
PCRNtm: Transport into the Mitochondria from Cytosol (Carnitine) | O-propanoylcarnitine [cytosol] => O-propanoylcarnitine [mitochondria] | several | - | SLC25A20 | -
PCRNtm_REV: Transport into the Mitochondria from Cytosol (Carnitine) (reversible) | O-propanoylcarnitine [mitochondria] => O-propanoylcarnitine [cytosol] | several | - | SLC25A20 | -
PTDCACRNt: Pentadecanoate Transport into the Mitochondria | pentadecanoylcarnitine [cytosol] => pentadecanoylcarnitine [mitochondria] | several | 4.2.1.17 | SLC25A20 | -
PTDCACRNt_REV: Pentadecanoate Transport into the Mitochondria (reversible) | pentadecanoylcarnitine [mitochondria] => pentadecanoylcarnitine [cytosol] | several | 4.2.1.17 | SLC25A20 | -
STRDNCCRNt: Transport into the Mitochondria (Carnitine) | (6Z,9Z,12Z,15Z)-octadecatetraenoylcarnitine [cytosol] => (6Z,9Z,12Z,15Z)-octadecatetraenoylcarnitine [mitochondria] | several | 2.4.99.7 | SLC25A20 | -
STRDNCCRNt_REV: Transport into the Mitochondria (Carnitine) (reversible) | (6Z,9Z,12Z,15Z)-octadecatetraenoylcarnitine [mitochondria] => (6Z,9Z,12Z,15Z)-octadecatetraenoylcarnitine [cytosol] | several | 2.4.99.7 | SLC25A20 | -
TMNDNCCRNt: Transport into the Mitochondria (Carnitine) | (5Z,8Z,11Z,14Z,17Z)-eicosapentaenoylcarnitine [cytosol] => (5Z,8Z,11Z,14Z,17Z)-eicosapentaenoylcarnitine [mitochondria] | several | 1.11.1.7 | SLC25A20 | -
TMNDNCCRNt_REV: Transport into the Mitochondria (Carnitine) (reversible) | (5Z,8Z,11Z,14Z,17Z)-eicosapentaenoylcarnitine [mitochondria] => (5Z,8Z,11Z,14Z,17Z)-eicosapentaenoylcarnitine [cytosol] | several | 1.11.1.7 | SLC25A20 | -
arm_RE1516X: RE1516X (arm) | FAD + linoleoyl-CoA => pmet_RE1516X | peroxisome | - | ACOX3 or ACOX1 | -
RE1516XNo1: RE1516X (No1) | 12.8601 prot_O15254 [extracellular] + pmet_RE1516X [peroxisome] => FADH2 [peroxisome] + trans,cis,cis-2,9,12-octadecatrienoyl-CoA [peroxisome] | several | - | ACOX3 | -
arm_RE1516X_REV: RE1516X (reversible) (arm) | FADH2 + trans,cis,cis-2,9,12-octadecatrienoyl-CoA => pmet_RE1516X_REV | peroxisome | - | ACOX3 or ACOX1 | -
RE1516X_REVNo1: RE1516X (reversible) (No1) | 12.8601 prot_O15254 [extracellular] + pmet_RE1516X_REV [peroxisome] => FAD [peroxisome] + linoleoyl-CoA [peroxisome] | several | - | ACOX3 | -
RE1516X_REVNo2: RE1516X (reversible) (No2) | 12.8601 prot_Q15067 [extracellular] + pmet_RE1516X_REV [peroxisome] => FAD [peroxisome] + linoleoyl-CoA [peroxisome] | several | - | ACOX1 | -
RE1516XNo2: RE1516X (No2) | 12.8601 prot_Q15067 [extracellular] + pmet_RE1516X [peroxisome] => FADH2 [peroxisome] + trans,cis,cis-2,9,12-octadecatrienoyl-CoA [peroxisome] | several | - | ACOX1 | -
arm_RE1517X: RE1517X (arm) | cis,cis-palmito-7,10-dienoyl-CoA + FAD => pmet_RE1517X | peroxisome | - | ACOX3 or ACOX1 | -
RE1517XNo1: RE1517X (No1) | 12.8601 prot_O15254 [extracellular] + pmet_RE1517X [peroxisome] => FADH2 [peroxisome] + trans,cis,cis-2,7,10-hexadecatrienoyl-CoA [peroxisome] | several | - | ACOX3 | -
arm_RE1517X_REV: RE1517X (reversible) (arm) | FADH2 + trans,cis,cis-2,7,10-hexadecatrienoyl-CoA => pmet_RE1517X_REV | peroxisome | - | ACOX3 or ACOX1 | -
RE1517X_REVNo1: RE1517X (reversible) (No1) | 12.8601 prot_O15254 [extracellular] + pmet_RE1517X_REV [peroxisome] => cis,cis-palmito-7,10-dienoyl-CoA [peroxisome] + FAD [peroxisome] | several | - | ACOX3 | -
RE1517X_REVNo2: RE1517X (reversible) (No2) | 12.8601 prot_Q15067 [extracellular] + pmet_RE1517X_REV [peroxisome] => cis,cis-palmito-7,10-dienoyl-CoA [peroxisome] + FAD [peroxisome] | several | - | ACOX1 | -
RE1517XNo2: RE1517X (No2) | 12.8601 prot_Q15067 [extracellular] + pmet_RE1517X [peroxisome] => FADH2 [peroxisome] + trans,cis,cis-2,7,10-hexadecatrienoyl-CoA [peroxisome] | several | - | ACOX1 | -
arm_RE1518X: RE1518X (arm) | cis,cis-myristo-5,8-dienoyl-CoA + FAD => pmet_RE1518X | peroxisome | - | ACOX3 or ACOX1 | -
RE1518XNo1: RE1518X (No1) | 12.8601 prot_O15254 [extracellular] + pmet_RE1518X [peroxisome] => FADH2 [peroxisome] + trans-2-cis,cis-5,8-tetradecatrienoyl-CoA [peroxisome] | several | - | ACOX3 | -
arm_RE1518X_REV: RE1518X (reversible) (arm) | FADH2 + trans-2-cis,cis-5,8-tetradecatrienoyl-CoA => pmet_RE1518X_REV | peroxisome | - | ACOX3 or ACOX1 | -
RE1518X_REVNo1: RE1518X (reversible) (No1) | 12.8601 prot_O15254 [extracellular] + pmet_RE1518X_REV [peroxisome] => cis,cis-myristo-5,8-dienoyl-CoA [peroxisome] + FAD [peroxisome] | several | - | ACOX3 | -
RE1518X_REVNo2: RE1518X (reversible) (No2) | 12.8601 prot_Q15067 [extracellular] + pmet_RE1518X_REV [peroxisome] => cis,cis-myristo-5,8-dienoyl-CoA [peroxisome] + FAD [peroxisome] | several | - | ACOX1 | -
RE1518XNo2: RE1518X (No2) | 12.8601 prot_Q15067 [extracellular] + pmet_RE1518X [peroxisome] => FADH2 [peroxisome] + trans-2-cis,cis-5,8-tetradecatrienoyl-CoA [peroxisome] | several | - | ACOX1 | -
arm_RE1573X: Dodecenoyl Coenzyme A Isomerase (arm) | cis,cis-3,6-dodecadienoyl-CoA => pmet_RE1573X | peroxisome | - | EHHADH or ECI2 | -
RE1573XNo1: Dodecenoyl Coenzyme A Isomerase (No1) | 1.5288e-07 prot_Q08426 [extracellular] + pmet_RE1573X [peroxisome] => trans,cis-lauro-2,6-dienoyl-CoA [peroxisome] | several | - | EHHADH | -
arm_RE1573X_REV: Dodecenoyl Coenzyme A Isomerase (reversible) (arm) | trans,cis-lauro-2,6-dienoyl-CoA => pmet_RE1573X_REV | peroxisome | - | EHHADH or ECI2 | -
RE1573X_REVNo1: Dodecenoyl Coenzyme A Isomerase (reversible) (No1) | 1.5288e-07 prot_Q08426 [extracellular] + pmet_RE1573X_REV [peroxisome] => cis,cis-3,6-dodecadienoyl-CoA [peroxisome] | several | - | EHHADH | -
RE1573X_REVNo2: Dodecenoyl Coenzyme A Isomerase (reversible) (No2) | 1.0175e-05 prot_O75521 [extracellular] + pmet_RE1573X_REV [peroxisome] => cis,cis-3,6-dodecadienoyl-CoA [peroxisome] | several | - | ECI2 | -
RE1573XNo2: Dodecenoyl Coenzyme A Isomerase (No2) | 1.0175e-05 prot_O75521 [extracellular] + pmet_RE1573X [peroxisome] => trans,cis-lauro-2,6-dienoyl-CoA [peroxisome] | several | - | ECI2 | -
arm_RE2913X: RE2913X (arm) | FAD + palmitoleoyl-CoA => pmet_RE2913X | peroxisome | - | ACOX3 or ACOX1 | -
RE2913XNo1: RE2913X (No1) | 12.8601 prot_O15254 [extracellular] + pmet_RE2913X [peroxisome] => FADH2 [peroxisome] + trans,cis-hexadeca-2,9-dienoyl-CoA [peroxisome] | several | - | ACOX3 | -
arm_RE2913X_REV: RE2913X (reversible) (arm) | FADH2 + trans,cis-hexadeca-2,9-dienoyl-CoA => pmet_RE2913X_REV | peroxisome | - | ACOX3 or ACOX1 | -
RE2913X_REVNo1: RE2913X (reversible) (No1) | 12.8601 prot_O15254 [extracellular] + pmet_RE2913X_REV [peroxisome] => FAD [peroxisome] + palmitoleoyl-CoA [peroxisome] | several | - | ACOX3 | -
RE2913X_REVNo2: RE2913X (reversible) (No2) | 12.8601 prot_Q15067 [extracellular] + pmet_RE2913X_REV [peroxisome] => FAD [peroxisome] + palmitoleoyl-CoA [peroxisome] | several | - | ACOX1 | -
RE2913XNo2: RE2913X (No2) | 12.8601 prot_Q15067 [extracellular] + pmet_RE2913X [peroxisome] => FADH2 [peroxisome] + trans,cis-hexadeca-2,9-dienoyl-CoA [peroxisome] | several | - | ACOX1 | -
arm_RE2914X: RE2914X (arm) | (7Z)-tetradecenoyl-CoA + FAD => pmet_RE2914X | peroxisome | - | ACOX3 or ACOX1 | -
RE2914XNo1: RE2914X (No1) | 12.8601 prot_O15254 [extracellular] + pmet_RE2914X [peroxisome] => FADH2 [peroxisome] + trans,cis-myristo-2,7-dienoyl-CoA [peroxisome] | several | - | ACOX3 | -
arm_RE2914X_REV: RE2914X (reversible) (arm) | FADH2 + trans,cis-myristo-2,7-dienoyl-CoA => pmet_RE2914X_REV | peroxisome | - | ACOX3 or ACOX1 | -
RE2914X_REVNo1: RE2914X (reversible) (No1) | 12.8601 prot_O15254 [extracellular] + pmet_RE2914X_REV [peroxisome] => (7Z)-tetradecenoyl-CoA [peroxisome] + FAD [peroxisome] | several | - | ACOX3 | -
RE2914X_REVNo2: RE2914X (reversible) (No2) | 12.8601 prot_Q15067 [extracellular] + pmet_RE2914X_REV [peroxisome] => (7Z)-tetradecenoyl-CoA [peroxisome] + FAD [peroxisome] | several | - | ACOX1 | -
RE2914XNo2: RE2914X (No2) | 12.8601 prot_Q15067 [extracellular] + pmet_RE2914X [peroxisome] => FADH2 [peroxisome] + trans,cis-myristo-2,7-dienoyl-CoA [peroxisome] | several | - | ACOX1 | -
RE3066XNo1: Phytanoyl Coenzyme A Dioxygenase (No1) | AKG [peroxisome] + O2 [peroxisome] + 3(S)-Phytanoyl Coenzyme A [peroxisome] + 9.8666 prot_O14832 [extracellular] => CO2 [peroxisome] + succinate [peroxisome] + 3(S)-2-Hydroxyphytanoyl Coenzyme A [peroxisome] | several | - | PHYH | -
RE3075XNo1: Phytanate- Coenzyme A Ligase (No1) | ATP [peroxisome] + CoA [peroxisome] + phytanic acid [peroxisome] + 0.0095785 prot_O14975 [extracellular] => AMP [peroxisome] + PPi [peroxisome] + 3(S)-Phytanoyl Coenzyme A [peroxisome] | several | - | SLC27A2 | -
RE3075X_REVNo1: Phytanate- Coenzyme A Ligase (reversible) (No1) | AMP [peroxisome] + PPi [peroxisome] + 3(S)-Phytanoyl Coenzyme A [peroxisome] + 0.00023148 prot_O14975 [extracellular] => ATP [peroxisome] + CoA [peroxisome] + phytanic acid [peroxisome] | several | - | SLC27A2 | -
RE3147RNo1: RE3147R (No1) | (4Z,7Z,10Z,13Z,16Z,19Z)-docosahexaenoyl-CoA [endoplasmic reticulum] + 3 H+ [endoplasmic reticulum] + NADPH [endoplasmic reticulum] + 3.8052e-06 prot_Q9BW60 [extracellular] => (7Z,10Z,13Z,16Z)-docosatetraenoyl-CoA [endoplasmic reticulum] + NADP+ [endoplasmic reticulum] | several | - | ELOVL1 | -
RE3147R_REVNo1: RE3147R (reversible) (No1) | (7Z,10Z,13Z,16Z)-docosatetraenoyl-CoA [endoplasmic reticulum] + NADP+ [endoplasmic reticulum] + 1.4172e-07 prot_Q9BW60 [extracellular] => (4Z,7Z,10Z,13Z,16Z,19Z)-docosahexaenoyl-CoA [endoplasmic reticulum] + 3 H+ [endoplasmic reticulum] + NADPH [endoplasmic reticulum] | several | - | ELOVL1 | -
Boundary reactions, cytosol, closed by default: Tetradecadienoyl Coenzyme A.